Aminoacyl-tRNA biosynthesis in Leuconostoc citreum (strain KM20)
Subsystem of Path2Models BMID000000140754, a genome-scale metabolic model of Leuconostoc citreum (strain KM20). It holds 26 reactions and 51 genes.
The model assigns no subsystems; reactions are grouped by the KEGG pathway of their KEGG reaction, so a group may be only a fragment of its pathway. Arrows are two-way because the pipeline did not curate directions.

reaction | equation | compartment | EC | gene rule | PMID
MNXR55425_i: 10-Formyltetrahydrofolate:L-methionyl-tRNA N-formyltransferase | (6S)-5,6,7,8-tetrahydrofolate + N-formylmethionyl-tRNA(fMet) <=> 10-formyltetrahydrofolate(2-) + Met-tRNA(Met) | intracellular | 2.1.2.9 | LCK_00510 | -
MNXR48613_i: L-Methionine:tRNAMet ligase (AMP-forming) | H(+) + diphosphate(3-) + AMP + Met-tRNA(Met) <=> ATP + L-methionine zwitterion + tRNA(Met) | intracellular | 6.1.1.10 | LCK_00295 or MetaCyc_GHNF_311_MONOMER | -
MNXR55176_i: L-Cysteine:tRNA(Cys) ligase (AMP-forming) | H(+) + ATP + L-cysteine zwitterion + tRNA(Cys) <=> diphosphate(3-) + AMP + L-cysteinyl-tRNA(Cys) | intracellular | 6.1.1.16 | LCK_01610 or MetaCyc_GHNF_1661_MONOMER | -
MNXR48610_i: L-Isoleucine:tRNA(Ile) ligase (AMP-forming) | H(+) + diphosphate(3-) + AMP + L-isoleucyl-tRNA(Ile) <=> L-isoleucine zwitterion + ATP + tRNA(Ile) | intracellular | 6.1.1.5 | LCK_00537 or MetaCyc_GHNF_559_MONOMER | -
MNXR48605_i: L-Asparagine:tRNA(Asn) ligase (AMP-forming) | H(+) + diphosphate(3-) + AMP + Asn-tRNA(Asn) <=> L-asparagine zwitterion + ATP + tRNA(Asn) | intracellular | 6.1.1.22 | LCK_00650 or MetaCyc_GHNF_674_MONOMER | -
MNXR48604_i: L-Aspartate:tRNAAsp ligase (AMP-forming) | ATP + L-aspartate(1-) + tRNA(Asn) <=> diphosphate(3-) + AMP + L-aspartyl-tRNA(Asn) | intracellular | 6.1.1.-, 6.1.1.23 | MetaCyc_GHNF_674_MONOMER | -
MNXR55086_i: L-Aspartate:tRNA(Asp) ligase (AMP-forming) | ATP + L-aspartate(1-) + tRNA(Asp) <=> diphosphate(3-) + AMP + L-aspartyl-tRNA(Asn) | intracellular | 6.1.1.12, 6.1.1.23 | LCK_00668 or MetaCyc_GHNF_692_MONOMER | -
MNXR36000_i: Asp-tRNA(Asn):L-glutamine amido-ligase (ADP-forming) | H2O + ATP + L-glutamine zwitterion + L-aspartyl-tRNA(Asn) <=> 2 H(+) + ADP + L-glutamate + Asn-tRNA(Asn) + phosphate | intracellular | 6.3.5.6 | LCK_01340 or LCK_01341 or LCK_01342 or MetaCyc_GHNF_1362_MONOMER or MetaCyc_GHNF_1364_MONOMER | -
MNXR59559_i: Glu-tRNA(Gln):L-glutamine amido-ligase(ADP-forming) | H2O + ATP + L-glutamine zwitterion + L-glutamyl-tRNA(Glu) <=> 2 H(+) + ADP + L-glutamate + Gln-tRNA(Gln) + phosphate | intracellular | 6.3.5.7 | LCK_01340 or LCK_01341 or LCK_01342 or MetaCyc_GHNF_1362_MONOMER or MetaCyc_GHNF_1363_MONOMER or MetaCyc_GHNF_1364_MONOMER | -
MNXR35885_i: L-Glutamine:tRNA(Gln) ligase (AMP-forming) | H(+) + diphosphate(3-) + AMP + Gln-tRNA(Gln) <=> ATP + L-glutamine zwitterion + tRNA(Gln) | intracellular | 6.1.1.18 | - | -
MNXR59509_i: L-Glutamate:tRNA(Gln) ligase (AMP-forming) | H(+) + ATP + tRNA(Gln) + L-glutamate <=> diphosphate(3-) + AMP + L-glutamyl-tRNA(Glu) | intracellular | 6.1.1.24 | LCK_00160 or MetaCyc_GHNF_163_MONOMER | -
MNXR48752_i: L-glutamate:tRNA(Glu) ligase (AMP-forming) | ATP + L-glutamate + tRNA(Glu) <=> diphosphate(3-) + AMP + L-glutamyl-tRNA(Glu) | intracellular | 6.1.1.17, 6.1.1.24 | LCK_00160 or MetaCyc_GHNF_163_MONOMER | -
MNXR48609_i: L-Histidine:tRNA(His) ligase (AMP-forming) | H(+) + diphosphate(3-) + AMP + L-histidyl-tRNA(His) <=> L-histidine zwitterion + ATP + tRNA(His) | intracellular | 6.1.1.21 | LCK_00667 or MetaCyc_GHNF_691_MONOMER | -
MNXR48614_i: L-Phenylalanine:tRNA(Ala) ligase (AMP-forming) | H(+) + diphosphate(3-) + AMP + L-phenylalanyl-tRNA(Phe) <=> ATP + tRNA(Phe) + L-phenylalanine | intracellular | 6.1.1.20 | LCK_00359 or LCK_00360 or MetaCyc_GHNF_376_MONOMER or MetaCyc_GHNF_377_MONOMER | -
MNXR48603_i: L-Arginine:tRNA(Arg) ligase (AMP-forming) | 2 H(+) + diphosphate(3-) + AMP + Arg-tRNA(Arg) <=> ATP + L-argininium(1+) + tRNA(Arg) | intracellular | 6.1.1.19 | LCK_01007 or MetaCyc_GHNF_1026_MONOMER | -
MNXR48608_i: glycine:tRNA(Gly) ligase (AMP-forming) | H(+) + diphosphate(3-) + AMP + glycyl-tRNA(Gly) <=> glycine + ATP + tRNA(Gly) | intracellular | 6.1.1.14 | LCK_00985 or LCK_00986 or MetaCyc_GHNF_1004_MONOMER or MetaCyc_GHNF_1005_MONOMER | -
MNXR48615_i: L-Serine:tRNA(Ser) ligase (AMP-forming) | H(+) + diphosphate(3-) + AMP + L-seryl-tRNA(Ser) <=> ATP + L-serine + tRNA(Ser) | intracellular | 6.1.1.11 | LCK_01609 or MetaCyc_GHNF_1641_MONOMER | -
MNXR60695_i: L-serine:tRNASec ligase (AMP-forming) | H(+) + ATP + L-serine + tRNA(Sec) <=> diphosphate(3-) + AMP + L-seryl-tRNA(Sec) | intracellular | 6.1.1.11 | LCK_01609 or MetaCyc_GHNF_1641_MONOMER | -
MNXR50045_i: L-Valine:tRNAVal ligase (AMP-forming) | H(+) + diphosphate(3-) + AMP + L-valyl-tRNA(Val) <=> L-valine zwitterion + ATP + tRNA(Val) | intracellular | 6.1.1.9 | LCK_00228 or MetaCyc_GHNF_243_MONOMER | -
MNXR39686_i: L-Alanine:tRNA(Ala) ligase (AMP-forming) | H(+) + diphosphate(3-) + AMP + Ala-tRNA(Ala) <=> ATP + L-alanine zwitterion + tRNA(Ala) | intracellular | 6.1.1.7 | LCK_00467 or MetaCyc_GHNF_873_MONOMER or MetaCyc_GHNF_913_MONOMER or MetaCyc_GHNF_489_MONOMER | -
MNXR55679_i: L-Lysine:tRNALys ligase (AMP-forming) | H(+) + ATP + L-lysinium(1+) + MNXM95609 <=> diphosphate(3-) + AMP + L-lysyl-tRNA(Lys) | intracellular | 6.1.1.6 | LCK_01420 or MetaCyc_GHNF_1447_MONOMER | -
MNXR48611_i: L-Leucine:tRNA(Leu) ligase (AMP-forming) | H(+) + diphosphate(3-) + AMP + Leu-tRNA(Leu) <=> L-leucine zwitterion + ATP + tRNA(Leu) | intracellular | 6.1.1.4 | LCK_00580 or MetaCyc_GHNF_604_MONOMER | -
MNXR48616_i: L-Threonine:tRNA(Thr) ligase (AMP-forming) | H(+) + diphosphate(3-) + AMP + L-threonyl-tRNA(Thr) <=> L-threonine zwitterion + ATP + tRNA(Thr) | intracellular | 6.1.1.3 | LCK_00564 or MetaCyc_GHNF_588_MONOMER | -
MNXR48617_i: L-Tryptophan -tRNA(Trp) ligase (AMP-forming) | H(+) + diphosphate(3-) + AMP + L-tryptophyl-tRNA(Trp) <=> ATP + tRNA(Trp) + L-tryptophan zwitterion | intracellular | 6.1.1.2 | LCK_00201 or MetaCyc_GHNF_206_MONOMER | -
MNXR39679_i: L-Tyrosine:tRNA(Tyr) ligase (AMP-forming) | H(+) + diphosphate(3-) + AMP + L-tyrosyl-tRNA(Tyr) <=> ATP + L-tyrosine zwitterion + tRNA(Tyr) | intracellular | 6.1.1.1 | LCK_00026 or MetaCyc_GHNF_26_MONOMER | -
MNXR39691_i: L-proline:tRNA(Pro) ligase (AMP-forming) | H(+) + diphosphate(3-) + AMP + L-prolyl-tRNA(Pro) <=> L-proline + ATP + tRNA(Pro) | intracellular | 6.1.1.15 | LCK_00632 or MetaCyc_GHNF_656_MONOMER | -

Genes: LCK_00510, LCK_00537, MetaCyc_GHNF_559_MONOMER, LCK_00650, MetaCyc_GHNF_674_MONOMER, LCK_00667, MetaCyc_GHNF_691_MONOMER, LCK_00359, LCK_00360, MetaCyc_GHNF_376_MONOMER, MetaCyc_GHNF_377_MONOMER, LCK_01007, MetaCyc_GHNF_1026_MONOMER, LCK_01610, MetaCyc_GHNF_1661_MONOMER, LCK_00985, LCK_00986, MetaCyc_GHNF_1004_MONOMER, MetaCyc_GHNF_1005_MONOMER, LCK_00668, MetaCyc_GHNF_692_MONOMER, LCK_01609, MetaCyc_GHNF_1641_MONOMER, LCK_00295, MetaCyc_GHNF_311_MONOMER, LCK_00228, MetaCyc_GHNF_243_MONOMER, LCK_00467, MetaCyc_GHNF_873_MONOMER, MetaCyc_GHNF_913_MONOMER, MetaCyc_GHNF_489_MONOMER, LCK_01420, MetaCyc_GHNF_1447_MONOMER, LCK_00580, MetaCyc_GHNF_604_MONOMER, LCK_00564, MetaCyc_GHNF_588_MONOMER, LCK_00201, MetaCyc_GHNF_206_MONOMER, LCK_00026, MetaCyc_GHNF_26_MONOMER, LCK_00632, MetaCyc_GHNF_656_MONOMER, LCK_01340, LCK_01341, LCK_01342, MetaCyc_GHNF_1362_MONOMER, MetaCyc_GHNF_1363_MONOMER, MetaCyc_GHNF_1364_MONOMER, LCK_00160, MetaCyc_GHNF_163_MONOMER